A KEGG organism pathway
Organism: Chlamydia trachomatis L1/115 (Prokaryotes > Bacteria > Chlamydiota > Chlamydia)
Genes are placed on KEGG's reference pathway by orthology. The organism may not use every step.

## Reactions
- 5'-Methylthioadenosine => S-Methyl-5-thio-D-ribose 1-phosphate. 5'-Methylthioadenosine + Orthophosphate <=> Adenine + S-Methyl-5-thio-D-ribose 1-phosphate (R01402, EC 2.4.2.28). Catalysed by purine-nucleoside/S-methyl-5'-thioadenosine phosphorylase / adenosine deaminase: L1115_00058.
- L-Aspartate => 4-Phospho-L-aspartate. ATP + L-Aspartate <=> ADP + 4-Phospho-L-aspartate (R00480, EC 2.7.2.4). Catalysed by aspartate kinase: L1115_00376.
- 4-Phospho-L-aspartate => L-Aspartate 4-semialdehyde. L-Aspartate 4-semialdehyde + Orthophosphate + NADP+ <=> 4-Phospho-L-aspartate + NADPH + H+ (R02291, EC 1.2.1.11). Catalysed by aspartate-semialdehyde dehydrogenase: L1115_00377.
- 3-Sulfino-L-alanine => 3-Sulfinylpyruvate. 3-Sulfino-L-alanine + 2-Oxoglutarate <=> 3-Sulfinylpyruvate + L-Glutamate (R02619, EC 2.6.1.1). Catalysed by aspartate aminotransferase: L1115_00670.
- L-Cysteine <=> Mercaptopyruvate. L-Cysteine + 2-Oxoglutarate <=> Mercaptopyruvate + Glutamate (R00896, EC 2.6.1.1). Catalysed by aspartate aminotransferase: L1115_00670.
- L-Cysteate <=> 3-Sulfopyruvate. L-Cysteate + 2-Oxoglutarate <=> 3-Sulfopyruvate + L-Glutamate (R02433, EC 2.6.1.1). Catalysed by aspartate aminotransferase: L1115_00670.
- (2R)-3-Sulfolactate <=> 3-Sulfopyruvate. (2R)-3-Sulfolactate + NAD+ <=> 3-Sulfopyruvate + NADH + H+ (R07136, EC 1.1.1.37). Catalysed by malate dehydrogenase: L1115_00390.

The pathway described above: Cysteine and methionine metabolism - Chlamydia trachomatis L1/115
KEGG pathway ctlj00270
Class: Metabolism > Amino acid metabolism
